One subsystem of SRR9275414.asm1 (Gibbons-Lab/2021_microbiome_course_data), a genome-scale metabolic model of an organism or community that the file does not name: 6 reactions and 1 gene.
The model file names no subsystems; reactions are grouped by the subsystem or pathway that their identifiers have in BiGG, VMH, KEGG or MetaCyc, so a group may be only a fragment of its pathway.

reaction | equation | compartment | EC | gene rule | PMID
CHOLINE-SULFATASE-RXN | Choline sulfate + H2O => Choline + H+ + Sulfate | cytosol | 3.1.6.6 | k79_1147_91 | -
Carnitine 3 dehydrogenase | L-Carnitine + NAD+ => 3 dehydrocarnitine + H+ + NADH | cytosol | - | - | -
3 oxoacid CoA transferase  Succinyl CoA dehydrocarnitine | 3 dehydrocarnitine + Succinyl-CoA => 3 dehydrocarnitine coenzyme A + Succinate | cytosol | - | - | -
Glycine betaine CoA C acetyltransferase | CoA + 3 dehydrocarnitine coenzyme A <=> Acetyl-CoA + Glycine betaine coenzyme A | cytosol | - | - | -
Glycine betaine CoA thioesterase | Glycine betaine coenzyme A + H2O => CoA + Glycine betaine + H+ | cytosol | - | - | -
Gamma glutamyl gamma aminobutyric acid dehydrogenase | Gamma-glutamyl-gamma-butyraldehyde + H2O + NAD+ <=> Gamma-glutamyl-gamma aminobutyric acid + 2 H+ + NADH | cytosol | - | - | -

Subsystem: Alternate Carbon and Nitrogen source, Amines and Polyamines Metabolism